# Selenocompound metabolism - Xanthomonas oryzae pv. oryzae KACC 10331
KEGG pathway xoo00450
Organism: Xanthomonas oryzae pv. oryzae KACC 10331 (Prokaryotes > Bacteria > other Gammaproteobacteria > Xanthomonas)
Genes are placed on KEGG's reference pathway by orthology. The organism may not use every step.
Class: Metabolism > Metabolism of other amino acids

## Reactions
* L-Selenocysteine => L-Alanine + Hydrogen selenide. L-Selenocysteine + Reduced acceptor <=> Hydrogen selenide + L-Alanine + Acceptor (R03599, EC 4.4.1.16). Catalysed by cysteine desulfurase / selenocysteine lyase: nifS (XOO1402).
* Selenate => Adenylyl selenate. ATP + Selenate <=> Diphosphate + Adenylyl selenate (R04929, EC 2.7.7.4). Catalysed by bifunctional enzyme CysN/CysC: nodQ (XOO3396); sulfate adenylyltransferase subunit 2: raxP (XOO3397).
* Se-Methyl-L-selenocysteine => Methaneselenol. Se-Methyl-L-selenocysteine + H2O <=> Pyruvate + Ammonia + Methaneselenol (R09366, EC 4.4.1.1). Catalysed by cystathionine gamma-lyase: metB (XOO0778).
* L-Selenocysteine => L-Selenocystathionine. O-Phosphorylhomoserine + L-Selenocysteine <=> L-Selenocystathionine + Orthophosphate (R04944, EC 2.5.1.48). Catalysed by cystathionine gamma-synthase: metB (XOO1818).
* Selenohomocysteine => L-Selenomethionine. Selenohomocysteine + 5-Methyltetrahydropteroyltri-L-glutamate <=> L-Selenomethionine + Tetrahydropteroyltri-L-glutamate (R09365, EC 2.1.1.13, 2.1.1.14). Catalysed by 5-methyltetrahydrofolate--homocysteine methyltransferase: metH2 (XOO2073), metH (XOO2074); 5-methyltetrahydropteroyltriglutamate--homocysteine methyltransferase: metE (XOO4333).
* L-Selenomethionine => Methaneselenol. L-Selenomethionine + H2O <=> Methaneselenol + Ammonia + 2-Oxobutanoate (R04770, EC 4.4.1.1). Catalysed by cystathionine gamma-lyase: metB.
* L-Selenomethionine => Selenomethionyl-tRNA(Met). ATP + L-Selenomethionine + tRNA(Met) <=> AMP + Diphosphate + Selenomethionyl-tRNA(Met) (R04773, EC 6.1.1.10). Catalysed by methionyl-tRNA synthetase: metS (XOO1924).
* L-Selenocysteine => L-Selenocystathionine. O-Succinyl-L-homoserine + L-Selenocysteine <=> L-Selenocystathionine + Succinate (R04946, EC 2.5.1.48). Catalysed by cystathionine gamma-synthase: metB.
* Selenite => Hydrogen selenide. Hydrogen selenide + 3 NADP+ + 3 H2O <=> Selenite + 3 NADPH + 5 H+ (R03596, EC 1.8.1.9). Catalysed by thioredoxin reductase (NADPH): trxB (XOO2547).
* Methylselenic acid => Methaneselenol. 2 NADPH + 2 H+ + Methylselenic acid <=> 2 NADP+ + 2 H2O + Methaneselenol (R09372, EC 1.8.1.9). Catalysed by thioredoxin reductase (NADPH): trxB.
